One subsystem of ecoli_k12_genome (kshitijtandon/fisabio-gapseq-workshop), a genome-scale metabolic model of an organism or community that the file does not name: 10 reactions and 4 genes.

- H2O + two linked disacharide pentapeptide murein units (uncrosslinked, middle of chain) <=> D-Alanine + two linked disacharide pentapeptide and tetrapeptide murein units (uncrosslinked, middle of chain) in the cytosol. murein D,D-carboxypeptidase (murein5p5p) (periplasm) (EC 3.4.16.4), encoded by NP_414626.1 or NP_415168.1 or NP_417855.4.
- D-Alanine + two disacharide linked murein units, tetrapeptide corsslinked tetrapeptide (A2pm->D-ala) (middle of chain) => H2O + two disacharide linked murein units, pentapeptide crosslinked tetrapeptide (A2pm->D-ala) (middle of chain) in the cytosol. murein D,D-carboxypeptidase (murein5px4p) (periplasm) (EC 3.4.16.4), encoded by NP_414626.1 or NP_415168.1 or NP_417855.4.
- H2O + two disacharide linked murein units, pentapeptide crosslinked tetrapeptide (A2pm->D-ala) (middle of chain) <=> Ala-Ala + two disacharide linked murein units, tripeptide crosslinked tetrapeptide (A2pm->D-ala) (middle of chain) in the cytosol. murein L,D-carboxypeptidase (murein5px4p) (periplasm) (EC 3.4.17.13), encoded by NP_415710.1.
- H2O + two linked disacharide pentapeptide murein units (uncrosslinked, middle of chain) <=> Ala-Ala + two linked disacharide pentapeptide and tripeptide murein units (uncrosslinked, middle of chain) in the cytosol. murein L,D-carboxypeptidase (murein5p5p) (periplasm) (EC 3.4.17.13), encoded by NP_415710.1.
- H2O + two linked disacharide pentapeptide and tripeptide murein units (uncrosslinked, middle of chain) <=> D-Alanine + two linked disacharide tetrapeptide and tripeptide murein units (uncrosslinked, middle of chain) in the cytosol. murein D,D-carboxypeptidase (murein5p3p) (periplasm) (EC 3.4.16.4), encoded by NP_414626.1 or NP_415168.1 or NP_417855.4.
- D-Alanine + three disacharide linked murein units (tetrapeptide crosslinked tetrapeptide (A2pm->D-ala) & tetrapeptide corsslinked tetrapeptide (A2pm->D-ala)) (middle of chain) => H2O + three disacharide linked murein units (pentapeptide crosslinked tetrapeptide (A2pm->D-ala) tetrapeptide corsslinked tetrapeptide (A2pm->D-ala)) (middle of chain) in the cytosol. murein D,D-carboxypeptidase (murein5px4px4p) (periplasm) (EC 3.4.16.4), encoded by NP_414626.1 or NP_415168.1 or NP_417855.4.
- H2O + two linked disacharide pentapeptide and tetrapeptide murein units (uncrosslinked, middle of chain) <=> D-Alanine + two linked disacharide tetrapeptide murein units (uncrosslinked, middle of chain) in the cytosol. murein D,D-carboxypeptidase (murein5p4p) (periplasm) (EC 3.4.16.4), encoded by NP_414626.1 or NP_415168.1 or NP_417855.4.
- H2O + two linked disacharide tetrapeptide murein units (uncrosslinked, middle of chain) <=> D-Alanine + two linked disacharide tetrapeptide and tripeptide murein units (uncrosslinked, middle of chain) in the cytosol. murein L,D-carboxypeptidase (murein4p4p) (periplasm) (EC 3.4.17.13), encoded by NP_415710.1.
- H2O + two linked disacharide tetrapeptide and tripeptide murein units (uncrosslinked, middle of chain) <=> D-Alanine + two linked disacharide tripeptide murein units (uncrosslinked, middle of chain) in the cytosol. murein L,D-carboxypeptidase (murein4p3p) (periplasm) (EC 3.4.17.13), encoded by NP_415710.1.
- H2O + two disacharide linked murein units, pentapeptide corsslinked tripeptide (A2pm->A2pm) (middle of chain) => Ala-Ala + two disacharide linked murein units, tripeptide crosslinked tripeptide (A2pm->A2pm) (middle of chain) in the cytosol. murein L,D-carboxypeptidase (murein5px3p) (periplasm) (EC 3.4.17.13), encoded by NP_415710.1.

Genes: NP_414626.1, NP_415168.1, NP_417855.4, NP_415710.1

Subsystem: peptidoglycan maturation (meso-diaminopimelate containing)